Glycine and Serine Metabolism in Prevotella copri DSM 18205
Subsystem of EMBL GEMs Prevotella copri DSM 18205, a genome-scale metabolic model of Prevotella copri DSM 18205. It holds 9 reactions and 10 genes.
The model file names no subsystems; reactions are grouped by the subsystem or pathway that their identifiers have in BiGG, VMH, KEGG or MetaCyc, so a group may be only a fragment of its pathway.

- Nicotinamide adenine dinucleotide phosphate + D-Serine ⇌ 2-Aminomalonate semialdehyde + H+ + Nicotinamide adenine dinucleotide phosphate - reduced in the cytosol. D-serine dehydrogenase, encoded by LK433_RS06610.
- Nicotinamide adenine dinucleotide phosphate + L-Serine ⇌ 2-Aminomalonate semialdehyde + H+ + Nicotinamide adenine dinucleotide phosphate - reduced in the cytosol. L-serine dehydrogenase (EC 1.1.1.276), encoded by LK433_RS06610.
- ATP + (R)-Glycerate → D-Glycerate 2-phosphate + ADP + H+ in the cytosol. Glycerate kinase (EC 2.7.1.31), encoded by LK433_RS05530.
- 3-Phospho-D-glycerate + Nicotinamide adenine dinucleotide → 3-Phosphohydroxypyruvate + H+ + Nicotinamide adenine dinucleotide - reduced in the cytosol. Phosphoglycerate dehydrogenase (EC 1.1.1.95), encoded by LK433_RS08860.
- 3-Phosphohydroxypyruvate + L-Glutamate → 2-Oxoglutarate + O-Phospho-L-serine in the cytosol. Phosphoserine transaminase (EC 2.6.1.52), encoded by serC.
- H2O + O-Phospho-L-serine → Phosphate + L-Serine in the cytosol. Phosphoserine phosphatase (L-serine) (EC 3.1.3.3), encoded by LK433_RS03380 or LK433_RS08800.
- L-Serine + 5,6,7,8-Tetrahydrofolate ⇌ Glycine + H2O + 5,10-Methylenetetrahydrofolate in the cytosol. Glycine hydroxymethyltransferase, reversible (EC 2.1.2.1), encoded by glyA.
- Acetyl-CoA + Glycine ⇌ L-2-Amino-3-oxobutanoate + Coenzyme A in the cytosol. Glycine C-acetyltransferase (EC 2.3.1.37), encoded by spt.
- L-Serine → Ammonium + Pyruvate in the cytosol. L-serine deaminase (EC 4.3.1.19), encoded by LK433_RS09925 or ilvA.